glycolysis II (from fructose 6-phosphate) in an organism or community that the file does not name
Subsystem of GCA_000156175.1 (dienerlab/2026_strain_course), a genome-scale metabolic model of an organism or community that the file does not name. It holds 37 reactions and 9 genes.

reaction | equation | compartment | EC | gene rule | PMID
2-phospho-D-glycerate hydro-lyase (phosphoenolpyruvate-forming) | 2-Phospho-D-glycerate <-> H2O + Phosphoenolpyruvate | cytosol | 4.2.1.11 | - | -
ATP:pyruvate 2-O-phosphotransferase | H+ + ADP + Phosphoenolpyruvate -> ATP + Pyruvate | cytosol | 2.7.1.40 | GG692711_1_49 | -
GTP:pyruvate 2-O-phosphotransferase | H+ + Phosphoenolpyruvate + GDP -> Pyruvate + GTP | cytosol | 2.7.1.40 | GG692711_1_49 | -
CTP:pyruvate 2-O-phosphotransferase | H+ + Phosphoenolpyruvate + CDP -> Pyruvate + CTP | cytosol | 2.7.1.40 | GG692711_1_49 | -
CTP:D-fructose-6-phosphate 1-phosphotransferase | CTP + D-fructose-6-phosphate -> H+ + CDP + D-fructose-1,6-bisphosphate | cytosol | 2.7.1.11 | GG692710_1_88 | -
D-Fructose-1,6-bisphosphate 1-phosphohydrolase | H2O + D-fructose-1,6-bisphosphate -> Phosphate + D-fructose-6-phosphate | cytosol | 3.1.3.11 | GG692710_1_888 | -
ATP:D-fructose-6-phosphate 1-phosphotransferase | ATP + D-fructose-6-phosphate -> H+ + ADP + D-fructose-1,6-bisphosphate | cytosol | 2.7.1.11 | GG692710_1_88 | -
D-fructose-1,6-bisphosphate D-glyceraldehyde-3-phosphate-lyase (glycerone-phosphate-forming) | D-fructose-1,6-bisphosphate <-> Glycerone-phosphate + Glyceraldehyde3-phosphate | cytosol | 4.1.2.13 | GG692710_1_905 or GG692711_1_189 | -
D-glyceraldehyde-3-phosphate aldose-ketose-isomerase | Glyceraldehyde3-phosphate <-> Glycerone-phosphate | cytosol | 5.3.1.1 | GG692710_1_1251 | -
Sedoheptulose 1,7-bisphosphate D-glyceraldehyde-3-phosphate-lyase | Sedoheptulose 1,7-bisphosphate <-> Glycerone-phosphate + D-Erythrose4-phosphate | cytosol | 4.1.2.13 | GG692710_1_905 or GG692711_1_189 | -
D-Fructose 1-phosphate D-glyceraldehyde-3-phosphate-lyase | D-fructose-1-phosphate <-> Glycerone-phosphate + D-Glyceraldehyde | cytosol | 4.1.2.13 | GG692710_1_905 or GG692711_1_189 | -
beta-D-fructose-1,6-bisphosphate D-glyceraldehyde-3-phosphate-lyase (glycerone-phosphate-forming) | 1,6-di-O-phosphonato-beta-D-fructofuranose <-> Glycerone-phosphate + Glyceraldehyde3-phosphate | cytosol | 4.1.2.13 | GG692710_1_905 or GG692711_1_189 | -
D-Glyceraldehyde-3-phosphate:NAD+ oxidoreductase(phosphorylating) | Phosphate + NAD + Glyceraldehyde3-phosphate <-> H+ + NADH + 1,3-Bisphospho-D-glycerate | cytosol | 1.2.1.12 | GG692710_1_1249 | -
ATP:3-phospho-D-glycerate 1-phosphotransferase | ATP + 3-Phosphoglycerate <-> ADP + 1,3-Bisphospho-D-glycerate | cytosol | 2.7.2.3 | GG692710_1_1250 | -
UTP:D-fructose-6-phosphate 1-phosphotransferase | UTP + D-fructose-6-phosphate -> H+ + UDP + D-fructose-1,6-bisphosphate | cytosol | 2.7.1.11 | GG692710_1_88 | -
ITP:D-fructose-6-phosphate 1-phosphotransferase | ITP + D-fructose-6-phosphate -> H+ + IDP + D-fructose-1,6-bisphosphate | cytosol | 2.7.1.11 | GG692710_1_88 | -
ITP:pyruvate 2-O-phosphotransferase | H+ + Phosphoenolpyruvate + IDP -> Pyruvate + ITP | cytosol | 2.7.1.40 | GG692711_1_49 | -
ITP:Sedoheptulose 7-phosphate 1-phosphotransferase | ITP + Sedoheptulose7-phosphate -> H+ + IDP + Sedoheptulose 1,7-bisphosphate | cytosol | 2.7.1.11 | GG692710_1_88 | -
ITP:D-Tagatose 6-phosphate 1-phosphotransferase | ITP + D-Tagatose 6-phosphate -> H+ + IDP + D-Tagatose 1,6-biphosphate | cytosol | 2.7.1.11 | GG692710_1_88 | -
ITP:D-fructose-6-phosphate 1-phosphotransferase | ITP + 6-O-phosphonato-beta-D-fructofuranose -> H+ + IDP + 1,6-di-O-phosphonato-beta-D-fructofuranose | cytosol | 2.7.1.11 | GG692710_1_88 | -
beta-D-Fructose 1,6-bisphosphate 1-phosphohydrolase | H2O + 1,6-di-O-phosphonato-beta-D-fructofuranose -> Phosphate + 6-O-phosphonato-beta-D-fructofuranose | cytosol | 3.1.3.11 | GG692710_1_888 | -
CTP:D-fructose-6-phosphate 1-phosphotransferase | CTP + 6-O-phosphonato-beta-D-fructofuranose -> H+ + CDP + 1,6-di-O-phosphonato-beta-D-fructofuranose | cytosol | 2.7.1.11 | GG692710_1_88 | -
Fructose-bisphosphatase | H2O + 1,6-di-O-phosphonato-beta-D-fructofuranose -> Phosphate + D-fructose-6-phosphate | cytosol | 3.1.3.11 | GG692710_1_888 | -
UTP:D-fructose-6-phosphate 1-phosphotransferase | UTP + 6-O-phosphonato-beta-D-fructofuranose -> H+ + UDP + 1,6-di-O-phosphonato-beta-D-fructofuranose | cytosol | 2.7.1.11 | GG692710_1_88 | -
ATP:D-fructose-6-phosphate 1-phosphotransferase | ATP + 6-O-phosphonato-beta-D-fructofuranose -> H+ + ADP + 1,6-di-O-phosphonato-beta-D-fructofuranose | cytosol | 2.7.1.11 | GG692710_1_88 | -
CTP:Sedoheptulose 7-phosphate 1-phosphotransferase | CTP + Sedoheptulose7-phosphate -> H+ + CDP + Sedoheptulose 1,7-bisphosphate | cytosol | 2.7.1.11 | GG692710_1_88 | -
CTP:D-Tagatose 6-phosphate 1-phosphotransferase | CTP + D-Tagatose 6-phosphate -> H+ + CDP + D-Tagatose 1,6-biphosphate | cytosol | 2.7.1.11 | GG692710_1_88 | -
UTP:pyruvate 2-O-phosphotransferase | H+ + UDP + Phosphoenolpyruvate -> UTP + Pyruvate | cytosol | 2.7.1.40 | GG692711_1_49 | -
UTP:Sedoheptulose 7-phosphate 1-phosphotransferase | UTP + Sedoheptulose7-phosphate -> H+ + UDP + Sedoheptulose 1,7-bisphosphate | cytosol | 2.7.1.11 | GG692710_1_88 | -
UTP:D-Tagatose 6-phosphate 1-phosphotransferase | UTP + D-Tagatose 6-phosphate -> H+ + UDP + D-Tagatose 1,6-biphosphate | cytosol | 2.7.1.11 | GG692710_1_88 | -
dATP:pyruvate 2-O-phosphotransferase | H+ + Phosphoenolpyruvate + dADP -> Pyruvate + dATP | cytosol | 2.7.1.40 | GG692711_1_49 | -
dGTP:pyruvate 2-O-phosphotransferase | H+ + Phosphoenolpyruvate + dGDP -> Pyruvate + dGTP | cytosol | 2.7.1.40 | GG692711_1_49 | -
NTP:pyruvate O2-phosphotransferase | H+ + Phosphoenolpyruvate + NDP -> Pyruvate + NTP | cytosol | 2.7.1.40 | GG692711_1_49 | -
2-Phospho-D-glycerate 2,3-phosphomutase | 2-Phospho-D-glycerate <-> 3-Phosphoglycerate | cytosol | 5.4.2.12 | GG692710_1_1252 | -
ATP:Sedoheptulose 7-phosphate 1-phosphotransferase | ATP + Sedoheptulose7-phosphate -> H+ + ADP + Sedoheptulose 1,7-bisphosphate | cytosol | 2.7.1.11 | GG692710_1_88 | -
ATP:D-tagatose-6-phosphate 1-phosphotransferase | ATP + D-Tagatose 6-phosphate -> H+ + ADP + D-Tagatose 1,6-biphosphate | cytosol | 2.7.1.11 | GG692710_1_88 | -
3-Phospho-D-erythronate hydro-lyase | 3-Phospho-D-erythronate <-> H2O + Phosphoenol-4-deoxy-3-tetrulosonate | cytosol | 4.2.1.11 | - | -